One subsystem of EMBL GEMs Fusobacterium mortiferum ATCC 9817, a genome-scale metabolic model of Fusobacterium mortiferum ATCC 9817: 8 reactions and 9 genes.
The model file names no subsystems; reactions are grouped by the subsystem or pathway that their identifiers have in BiGG, VMH, KEGG or MetaCyc, so a group may be only a fragment of its pathway.

1. Quinon:iron(III) oxidoreductase
   2 Fe3+ [extracellular space] + Ubiquinol [cytosol] -> 2 Fe2+ [extracellular space] + 2 H+ [extracellular space] + Ubiquinone [cytosol]

2. Flavodoxin : nadp reductase
   2 Flavodoxin reduced + H+ + NADH + 2 NADP+ <-> 2 Flavodoxin semi oxidized + NAD+ + 2 NADPH  (cytosol)

3. NADH dehydrogenase
   3 H+ [cytosol] + NADH [cytosol] + Ubiquinone [cytosol] -> NAD+ [cytosol] + 2 H+ [extracellular space] + Ubiquinol [cytosol]
   Genes: C4N19_RS03610 [WP_005883243_1] or WP_005884626.1

4. Ferredoxin NADH linked hydrogenase
   3 H+ + NADH + Ferredoxin (reduced form 4:2) -> 2 H2 + NAD+ + Ferredoxin (oxidized form 4:2)  (cytosol)
   Genes: C4N19_RS03605 [WP_005883240_1] and C4N19_RS03610 [WP_005883243_1] and C4N19_RS03615 [WP_005883245_1]

5. Ferredoxin NADPH linked hydrogenase
   2 H2 + NADP+ + Ferredoxin (oxidized form 4:2) <-> 3 H+ + NADPH + Ferredoxin (reduced form 4:2)  (cytosol)
   Genes: C4N19_RS03605 [WP_005883240_1] and C4N19_RS03610 [WP_005883243_1] and C4N19_RS03615 [WP_005883245_1]

6. NAD:FAD oxidoreductase
   FADH2 + 2 NAD+ + Ferredoxin (reduced form 4:2) <-> FAD + 2 NADH + Ferredoxin (oxidized form 4:2)  (cytosol)
   Genes: C4N19_RS06750 [WP_005884335_1] and C4N19_RS06755 [WP_005884337_1]

7. Rubredoxin oxidoreductase
   NADH + 2 Rubredoxin oxidized -> H+ + NAD+ + 2 Rubredoxin reduced  (cytosol)
   Genes: C4N19_RS13800 [WP_005884978_1] and C4N19_RS00250 [WP_005886274_1]

8. Rubredoxin oxygen reductase
   4 H+ + O2 + 4 Rubredoxin reduced -> 2 H2O + 4 Rubredoxin oxidized  (cytosol)
   Genes: C4N19_RS13800 [WP_005884978_1] and C4N19_RS00230 [WP_005886350_1]

Subsystem: Energy Metabolism